Marvinbryantia formatexigens I-52, DSM 14469 (opencobra/cobratoolbox): Vitamin B12 metabolism
Organism: Marvinbryantia formatexigens
31 reactions and 19 genes.

1. Cobinamide adenyltransferase (CBIAT), EC 2.5.1.17
   ATP + Cobinamide + proton <=> Adenosyl cobinamide + triphosphate(5-)  (cytosol)
   Genes: 478749.5.peg.64

2. Adenosyl cobinamide kinase (ADOCBIK), EC 2.7.1.156
   Adenosyl cobinamide + ATP => Adenosyl cobinamide phosphate + ADP + proton  (cytosol)
   Genes: 478749.5.peg.1862

3. Adenosyl cobinamide phosphate guanyltransferase (ACBIPGT), EC 2.7.7.62
   Adenosyl cobinamide phosphate + GTP + proton => Adenosine-GDP-cobinamide + Diphosphate  (cytosol)
   Genes: 478749.5.peg.1862

4. Adenosylcobalamin 5-phosphate synthase (ADOCBLS), EC 2.7.8.26
   Adenosine-GDP-cobinamide + N1-(alpha-D-ribosyl)-5,6-dimethylbenzimidazole => Adenosylcobalamin + GMP + proton  (cytosol)
   Genes: 478749.5.peg.1863

5. cob(I)alamin adenosyltransferase (CBLAT), EC 2.5.1.17
   ATP + Cob(I)alamin + proton <=> Adenosylcobalamin + triphosphate(5-)  (cytosol)
   Genes: 478749.5.peg.64

6. Adenosyl cobinamide kinase (GTP) (ADOCBIK2)
   Adenosyl cobinamide + GTP => Adenosyl cobinamide phosphate + GDP + proton  (cytosol)
   Genes: 478749.5.peg.1862

7. NADH cobIIalamin oxidoreductase (CBL2D)
   2 Cob(I)alamin + proton + Nicotinamide adenine dinucleotide <=> 2 Cob(II)alamin + Nicotinamide adenine dinucleotide - reduced  (cytosol)
   Genes: 478749.5.peg.1923

8. precorrin-3B C17-methyltransferase (PC17M), EC 2.1.1.131
   S-Adenosyl-L-methionine + Precorrin 3B => S-Adenosyl-L-homocysteine + 3 proton + Precorrin 4  (cytosol)
   Genes: 478749.5.peg.333

9. precorrin-4 C11-methyltransferase (PC11M), EC 2.1.1.133
   S-Adenosyl-L-methionine + Precorrin 4 => S-Adenosyl-L-homocysteine + proton + Precorrin 5  (cytosol)
   Genes: 478749.5.peg.331

10. precorrin-8X methylmutase (PC8XM), EC 5.4.99.61
   proton + Precorrin 8 => Hydrogenobyrinate  (cytosol)
   Genes: 478749.5.peg.341

11. Hydrogenobyrinate  <=> Hydrogenobyrinate a,c diamide (R05224)
   2 ATP + 2 L-glutamine + Water + Hydrogenobyrinate => 2 ADP + 2 L-glutamate(1-) + proton + Hydrogenobyrinate a,c diamide + Diphosphate  (cytosol)
   Genes: 478749.5.peg.335

12. alpha-ribazole 5-phosphate phosphatase (RZ5PP), EC 3.1.3.73
   N1-(5-Phospho-alpha-D-ribosyl)-5,6-dimethylbenzimidazole + Water => hydrogenphosphate + N1-(alpha-D-ribosyl)-5,6-dimethylbenzimidazole  (cytosol)
   Genes: 478749.5.peg.1865

13. threonine-phosphate decarboxylase (THRPD)
   proton + L-Threonine O-3-phosphate => D-1-Aminopropan-2-ol O-phosphate + carbon dioxide  (cytosol)
   Genes: 478749.5.peg.337

14. adenosylcobinamide-phosphate synthase (ADCPS2), EC 6.3.1.10
   adenosyl-cobyric acid + D-1-Aminopropan-2-ol O-phosphate + ATP => Adenosyl cobinamide phosphate + ADP + proton + hydrogenphosphate  (cytosol)
   Genes: 478749.5.peg.336

15. uroporphyrinogen methyltransferase (UPP3MT), EC 2.1.1.107
   2 S-Adenosyl-L-methionine + Uroporphyrinogen III => 2 S-Adenosyl-L-homocysteine + dihydrosirohydrochlorin + proton  (cytosol)
   Genes: 478749.5.peg.346

16. precorrin-2 C20-methyltransferase (PC20M), EC 2.1.1.130
   S-Adenosyl-L-methionine + dihydrosirohydrochlorin => S-Adenosyl-L-homocysteine + proton + Precorrin 3 A  (cytosol)
   Genes: 478749.5.peg.330

17. sirohydrochlorin cobaltochelatase (SHCHCC), EC 4.99.1.3
   Co2+ + dihydrosirohydrochlorin => cobalt-precorrin 2 + 3 proton  (cytosol)
   Genes: 478749.5.peg.104 or 478749.5.peg.343

18. precorrin-2 C20-methyltransferase (CPC2MT), EC 2.1.1.151
   S-Adenosyl-L-methionine + cobalt-precorrin 2 => S-Adenosyl-L-homocysteine + cobalt-precorrin 3 + proton  (cytosol)
   Genes: 478749.5.peg.330

19. precorrin-3B C17-methyltransferase (CPC3MT), EC 2.1.1.131
   S-Adenosyl-L-methionine + cobalt-precorrin 3 => S-Adenosyl-L-homocysteine + cobalt-precorrin 4  (cytosol)
   Genes: 478749.5.peg.333

20. precorrin-4 C11-methyltransferase (CPC4MT), EC 2.1.1.133
   S-Adenosyl-L-methionine + cobalt-precorrin 4 => S-Adenosyl-L-homocysteine + cobalt-precorrin 5 + proton  (cytosol)
   Genes: 478749.5.peg.331

21. precorrin-5 C1-methyltransferase (CPC5MT), EC 2.1.1.-
   S-Adenosyl-L-methionine + cobalt-precorrin 5 + Water => acetaldehyde + S-Adenosyl-L-homocysteine + cobalt-precorrin 6 + proton  (cytosol)
   Genes: 478749.5.peg.329

22. precorrin-6A reductase (CPC6R), EC 1.3.1.54
   cobalt-precorrin 6 + proton + Nicotinamide adenine dinucleotide phosphate - reduced => cobalt-dihydro-precorrin 6 + Nicotinamide adenine dinucleotide phosphate  (cytosol)
   Genes: 478749.5.peg.329

23. precorrin-6Y C5,15-methyltransferase (decarboxylating) (CPC6MT), EC 2.1.1.132
   2 S-Adenosyl-L-methionine + cobalt-dihydro-precorrin 6 => 2 S-Adenosyl-L-homocysteine + carbon dioxide + cobalt-precorrin 8 + proton  (cytosol)
   Genes: 478749.5.peg.334

24. precorrin-8X methylmutase (CPC8MM), EC 5.4.99.60
   cobalt-precorrin 8 <=> Cobyrinate  (cytosol)
   Genes: 478749.5.peg.341

25. Cob(II)yrinate a,c-diamide synthase (glutamine-hydrolysing) (CYRDAS)
   2 ATP + Cobyrinate + 2 L-glutamine + Water => 2 ADP + Cob(II)yrinate a,c diamide + 2 L-glutamate(1-) + proton + Diphosphate  (cytosol)
   Genes: 478749.5.peg.335

26. cob(II)yrinic acid a,c-diamide reductase (CYRDAR)
   2 Cob(II)yrinate a,c diamide + Nicotinamide adenine dinucleotide - reduced => 2 Cob(I)yrinate a,c diamide + proton + Nicotinamide adenine dinucleotide  (cytosol)
   Genes: 478749.5.peg.335

27. cob(I)yrinic acid a,c-diamide adenosyltransferase (CYRDAAT), EC 2.5.1.17
   ATP + Cob(I)yrinate a,c diamide + proton => Adenosyl cobyrinate diamide + triphosphate(5-)  (cytosol)
   Genes: 478749.5.peg.64

28. adenosylcobyric acid synthase (glutamine-hydrolysing) (ADCYRS), EC 6.3.5.10
   Adenosyl cobyrinate diamide + 4 ATP + 4 L-glutamine + 4 Water => adenosyl-cobyric acid + 4 ADP + 4 L-glutamate(1-) + 4 proton + 4 hydrogenphosphate  (cytosol)
   Genes: 478749.5.peg.340

29. adenosylcobinamide-phosphate synthase (ADCPS1), EC 6.3.1.10
   adenosyl-cobyric acid + 1-Aminopropan-2-ol + ATP => Adenosyl cobinamide + ADP + proton + hydrogenphosphate  (cytosol)
   Genes: 478749.5.peg.336

30. sirohydrochlorin dehydrogenase (NAD) (SHCHD2), EC 1.3.1.76
   dihydrosirohydrochlorin + Nicotinamide adenine dinucleotide => proton + Nicotinamide adenine dinucleotide - reduced + sirohydrochlorin  (cytosol)
   Genes: 478749.5.peg.346 or 478749.5.peg.3947

31. sirohydrochlorin cobaltochelatase, irreversible (SHCHCC2)
   Co2+ + sirohydrochlorin => cobalt-precorrin 2 + proton  (cytosol)
   Genes: 478749.5.peg.104 or 478749.5.peg.343